# Metabolic pathways - Microlunatus phosphovorus (part 6 of 8)
KEGG pathway mph01100
Organism: Microlunatus phosphovorus (Prokaryotes > Bacteria > Actinomycetota > Microlunatus)
Derived from the reference map by orthology, which does not show that the pathway is active here.

## Further reactions
  Enolpyruvoyl-2-diphospho-5'-guanosine <=> Dehydro coenzyme F420-0. Enolpyruvoyl-2-diphospho-5'-guanosine + 7,8-Didemethyl-8-hydroxy-5-deazariboflavin <=> GMP + Dehydro coenzyme F420-0 (R12648, EC 2.7.8.28). Catalysed by LPPG:FO 2-phospho-L-lactate transferase: cofD.
  Oxaloacetate <=> L-Aspartate. L-Aspartate + H2O + Oxygen <=> Oxaloacetate + Ammonia + Hydrogen peroxide (R00357, EC 1.4.3.16). Catalysed by L-aspartate oxidase: nadB.
  Glyoxylate <=> Glycolate. Glycolate + NAD+ <=> Glyoxylate + NADH + H+ (R00717, EC 1.1.1.26). Catalysed by glyoxylate reductase: MLP_13840.
  2-Oxoglutarate <=> Succinyl-CoA. 2-Oxoglutarate + CoA + NAD+ <=> Succinyl-CoA + CO2 + NADH + H+ (R08549, EC 1.2.1.105). Catalysed by dihydrolipoyl dehydrogenase: lpd; multifunctional 2-oxoglutarate metabolism enzyme: MLP_30780.
  D-Glutamate <=> D-Glutamine. D-Glutamine + H2O <=> D-Glutamate + Ammonia (R01579, EC 3.5.1.2). Catalysed by phosphoribosylformylglycinamidine synthase subunit PurQ / glutaminase: purQ.
  Succinate semialdehyde <=> 2,4-Dihydroxyhept-2-enedioate. Succinate semialdehyde + Pyruvate <=> 2,4-Dihydroxyhept-2-enedioate (R01647, EC 4.1.2.52). Catalysed by 4-hydroxy-2-oxoheptanedioate aldolase: MLP_14350.
  2-Methylpropanoyl-CoA <=> 2-Methylprop-2-enoyl-CoA. 2-Methylpropanoyl-CoA + Acceptor <=> 2-Methylprop-2-enoyl-CoA + Reduced acceptor (R02661, EC 1.3.8.5). Catalysed by short-chain 2-methylacyl-CoA dehydrogenase: fadE (MLP_10090).
  (S)-3-Hydroxyisobutyrate <=> (S)-Methylmalonate semialdehyde. (S)-3-Hydroxyisobutyrate + NAD+ <=> (S)-Methylmalonate semialdehyde + NADH + H+ (R05066, EC 1.1.1.31). Catalysed by 3-hydroxyisobutyrate dehydrogenase: MLP_03350.
  (S)-Methylmalonate semialdehyde <=> Propanoyl-CoA. (S)-Methylmalonate semialdehyde + CoA + NAD+ <=> Propanoyl-CoA + CO2 + NADH + H+ (R00935, EC 1.2.1.27). Catalysed by malonate-semialdehyde dehydrogenase (acetylating) / methylmalonate-semialdehyde dehydrogenase: mmsA.
  (S)-Methylmalonate semialdehyde <=> Methylmalonate. (S)-Methylmalonate semialdehyde + NAD+ + H2O <=> Methylmalonate + NADH + H+ (R03869, EC 1.2.1.3). Catalysed by aldehyde dehydrogenase (NAD+): MLP_38330.
  (S)-Methylmalonate semialdehyde <=> L-3-Aminoisobutanoate. L-3-Aminoisobutanoate + 2-Oxoglutarate <=> (S)-Methylmalonate semialdehyde + L-Glutamate (R04188, EC 2.6.1.22). Catalysed by 4-aminobutyrate aminotransferase / (S)-3-amino-2-methylpropionate transaminase / 5-aminovalerate transaminase: gabT.
  2-Methylpropanoyl-CoA <=> [Dihydrolipoyllysine-residue (2-methylpropanoyl)transferase] S-(2-methylpropanoyl)dihydrolipoyllysine. 2-Methylpropanoyl-CoA + Enzyme N6-(dihydrolipoyl)lysine <=> CoA + [Dihydrolipoyllysine-residue (2-methylpropanoyl)transferase] S-(2-methylpropanoyl)dihydrolipoyllysine (R02662, EC 2.3.1.168). Catalysed by 2-oxoisovalerate dehydrogenase E2 component (dihydrolipoyl transacylase): bkdC.
  D-Phenylalanine <=> Phenylpyruvate. D-Phenylalanine + H2O + Quinone <=> Phenylpyruvate + Ammonia + Hydroquinone (R01374, EC 1.4.5.1). Catalysed by D-amino-acid dehydrogenase: MLP_24130.
  Phenylpyruvate <=> 2-Hydroxyphenylacetate. Phenylpyruvate + Oxygen <=> 2-Hydroxyphenylacetate + CO2 (R01372, EC 1.13.11.27). Catalysed by 4-hydroxyphenylpyruvate dioxygenase: hpd.
  2-Phenylacetamide <=> Phenylacetic acid. 2-Phenylacetamide + H2O <=> Phenylacetic acid + Ammonia (R02540, EC 3.5.1.4). Catalysed by amidase: MLP_22050.
  Maleylpyruvate <=> 3-Fumarylpyruvate (R03868, EC 5.2.1.4). Catalysed by maleylpyruvate isomerase: MLP_13650.
  L-Phenylalanine <=> 2-Phenylacetamide. L-Phenylalanine + Oxygen <=> 2-Phenylacetamide + CO2 (R00698, EC 1.11.1.21). Catalysed by catalase-peroxidase: katG (MLP_08170).
  L-Phenylalanine <=> Phenethylamine. L-Phenylalanine <=> Phenethylamine + CO2 (R00699, EC 4.1.1.28). Catalysed by aromatic-L-amino-acid/L-tryptophan decarboxylase: ddc.
  L-Phenylalanine <=> L-Tyrosine. Tetrahydrobiopterin + L-Phenylalanine + Oxygen <=> Dihydrobiopterin + L-Tyrosine + H2O (R01795, EC 1.14.16.1). Catalysed by phenylalanine-4-hydroxylase: MLP_36500.
  Mandelonitrile <=> Prunasin. Prunasin + H2O <=> Mandelonitrile + D-Glucose (R02558, EC 3.2.1.21). Catalysed by beta-glucosidase: MLP_06980, MLP_07780, MLP_09000, MLP_24730, MLP_25960, bglX (MLP_27610), MLP_29390, MLP_37970; beta-glucosidase: MLP_00880, MLP_07860.
  Prunasin <=> Amygdalin. Prunasin + D-Glucose <=> Amygdalin + H2O (R02985, EC 3.2.1.21). Catalysed by beta-glucosidase: MLP_06980, MLP_07780, MLP_09000, MLP_24730, MLP_25960, bglX, MLP_29390, MLP_37970; beta-glucosidase: MLP_00880, MLP_07860.
  Isoquercitrin <=> Rutin. Rutin + H2O <=> Isoquercitrin + beta-L-Rhamnose (R13063, EC 3.2.1.40). Catalysed by alpha-L-rhamnosidase: ramA (MLP_09660), ramA (MLP_52110).
  Quercetin <=> Isoquercitrin. Isoquercitrin + H2O <=> Quercetin + beta-D-Glucose (R13065, EC 3.2.1.21). Catalysed by beta-glucosidase: MLP_06980, MLP_07780, MLP_09000, MLP_24730, MLP_25960, bglX, MLP_29390, MLP_37970; beta-glucosidase: MLP_00880, MLP_07860.
  4-Coumaryl alcohol <=> p-Hydroxyphenyl lignin (R04007, EC 1.11.1.21). Catalysed by catalase-peroxidase: katG.
  Coniferyl alcohol <=> Guaiacyl lignin (R02596, EC 1.11.1.21). Catalysed by catalase-peroxidase: katG.
  Sinapyl alcohol <=> Syringyl lignin (R03919, EC 1.11.1.21). Catalysed by catalase-peroxidase: katG.
  Itaconate <=> Itaconyl-CoA. ATP + Itaconate + CoA <=> ADP + Orthophosphate + Itaconyl-CoA (R02404, EC 6.2.1.5). Catalysed by succinyl-CoA synthetase alpha subunit: sucD; succinyl-CoA synthetase beta subunit: sucC.
  2-Deoxy-5-keto-D-gluconic acid 6-phosphate <=> 2-Deoxy-5-keto-D-gluconic acid. 2-Deoxy-5-keto-D-gluconic acid + ATP <=> 2-Deoxy-5-keto-D-gluconic acid 6-phosphate + ADP (R05661, EC 2.7.1.92). Catalysed by 5-dehydro-2-deoxygluconokinase: iolC (MLP_39410).
  D-Fructose 6-phosphate <=> D-Fructose 1,6-bisphosphate. Diphosphate + D-Fructose 6-phosphate <=> Orthophosphate + D-Fructose 1,6-bisphosphate (R00764, EC 2.7.1.90). Catalysed by diphosphate-dependent phosphofructokinase: pfp (MLP_27810).
  D-Ribulose 5-phosphate <=> D-Ribitol 5-phosphate. D-Ribitol 5-phosphate + NADP+ <=> D-Ribulose 5-phosphate + NADPH + H+ (R01525, EC 1.1.1.405). Catalysed by ribitol-5-phosphate 2-dehydrogenase (NADP+) / D-ribitol-5-phosphate cytidylyltransferase: ispD.
  GTP <=> Guanosine 3'-diphosphate 5'-triphosphate. ATP + GTP <=> AMP + Guanosine 3'-diphosphate 5'-triphosphate (R00429, EC 2.7.6.5). Catalysed by GTP diphosphokinase / guanosine-3',5'-bis(diphosphate) 3'-diphosphatase: relA (MLP_28330); GTP pyrophosphokinase: MLP_34340.
  Guanosine 3'-diphosphate 5'-triphosphate <=> Guanosine 3',5'-bis(diphosphate). Guanosine 3'-diphosphate 5'-triphosphate + H2O <=> Guanosine 3',5'-bis(diphosphate) + Orthophosphate (R03409, EC 3.6.1.11, 3.6.1.40). Catalysed by exopolyphosphatase / guanosine-5'-triphosphate,3'-diphosphate pyrophosphatase: ppx (MLP_44770).
  Guanosine 3',5'-bis(diphosphate) <=> GDP. Guanosine 3',5'-bis(diphosphate) + H2O <=> GDP + Diphosphate (R00336, EC 3.1.7.2). Catalysed by GTP diphosphokinase / guanosine-3',5'-bis(diphosphate) 3'-diphosphatase: relA.
  GDP <=> GTP. GTP + Pyruvate <=> GDP + Phosphoenolpyruvate (R00430, EC 2.7.1.40). Catalysed by pyruvate kinase: pyk.
  GTP <=> 3',5'-Cyclic GMP. GTP <=> 3',5'-Cyclic GMP + Diphosphate (R00434, EC 4.6.1.1). Catalysed by adenylate cyclase: MLP_31310.
  Guanine <=> GMP. GMP + Diphosphate <=> Guanine + 5-Phospho-alpha-D-ribose 1-diphosphate (R01229, EC 2.4.2.8). Catalysed by hypoxanthine phosphoribosyltransferase: hpt (MLP_48480).
  Xanthine <=> Xanthosine 5'-phosphate. Xanthosine 5'-phosphate + Diphosphate <=> Xanthine + 5-Phospho-alpha-D-ribose 1-diphosphate (R02142, EC 2.4.2.8). Catalysed by hypoxanthine phosphoribosyltransferase: hpt.
  Xanthosine 5'-phosphate <=> Xanthosine. Xanthosine 5'-phosphate + H2O <=> Xanthosine + Orthophosphate (R02719, EC 3.1.3.5). Catalysed by 5'-nucleotidase: MLP_46850; 5'/3'-nucleotidase: MLP_06990, MLP_24920.
  Xanthosine <=> Xanthine. Xanthosine + Orthophosphate <=> Xanthine + alpha-D-Ribose 1-phosphate (R02297, EC 2.4.2.1). Catalysed by purine/pyrimidine-nucleoside phosphorylase: MLP_39550.
  dGTP <=> dGMP. dGTP + H2O <=> dGMP + Diphosphate (R01855, EC 3.6.1.-). Catalysed by XTP/dITP diphosphohydrolase: MLP_38790.
  dGTP <=> Deoxyguanosine. dGTP + H2O <=> Deoxyguanosine + Triphosphate (R01856, EC 3.1.5.1). Catalysed by dGTPase: MLP_05070, MLP_33700.
  Deoxyguanosine <=> dGMP. dGMP + H2O <=> Deoxyguanosine + Orthophosphate (R01968, EC 3.1.3.5). Catalysed by 5'-nucleotidase: MLP_46850; 5'/3'-nucleotidase: MLP_06990, MLP_24920.
  Dihydrofolate <=> Folate. Dihydrofolate + NAD+ <=> Folate + NADH + H+ (R02235, EC 1.5.1.3). Catalysed by dihydrofolate reductase: folA.
  Folate <=> Tetrahydrofolate. Tetrahydrofolate + 2 NAD+ <=> Folate + 2 NADH + 2 H+ (R00937, EC 1.5.1.3). Catalysed by dihydrofolate reductase: folA.
  Tetrahydrofolate <=> 10-Formyltetrahydrofolate. 10-Formyltetrahydrofolate + H2O <=> Formate + Tetrahydrofolate (R00944, EC 3.5.1.10). Catalysed by formyltetrahydrofolate deformylase: purU (MLP_04490).
  Folinic acid <=> 5,10-Methenyltetrahydrofolate. ATP + Folinic acid + H+ <=> ADP + Orthophosphate + 5,10-Methenyltetrahydrofolate (R02301, EC 6.3.3.2). Catalysed by 5-formyltetrahydrofolate cyclo-ligase: MLP_45750.
  Tetrahydrofolate <=> 10-Formyltetrahydrofolate. L-Methionyl-tRNA + 10-Formyltetrahydrofolate <=> Tetrahydrofolate + N-Formylmethionyl-tRNA (R03940, EC 2.1.2.9). Catalysed by methionyl-tRNA formyltransferase: fmt (MLP_26270).
  Tetrahydrofolate <=> 5,10-Methenyltetrahydrofolate. 5'-Phosphoribosylglycinamide + 5,10-Methenyltetrahydrofolate + H2O <=> 5'-Phosphoribosyl-N-formylglycinamide + Tetrahydrofolate (R04326, EC 2.1.2.2). Catalysed by phosphoribosylglycinamide formyltransferase 1: purN.
  Folate <=> Tetrahydrofolate. Tetrahydrofolate + 2 NADP+ <=> Folate + 2 NADPH + 2 H+ (R00940, EC 1.5.1.3). Catalysed by dihydrofolate reductase: folA.
  Dihydrofolate <=> Folate. Dihydrofolate + NADP+ <=> Folate + NADPH + H+ (R02236, EC 1.5.1.3). Catalysed by dihydrofolate reductase: folA.
  L-Methionine <=> Methanethiol. O-Acetyl-L-homoserine + Methanethiol <=> L-Methionine + Acetate (R00651, EC 2.5.1.49). Catalysed by O-acetylhomoserine (thiol)-lyase: metY (MLP_13160).
  Thiosulfate <=> Sulfite. Thiosulfate + Cyanide ion <=> Sulfite + Thiocyanate (R01931, EC 2.8.1.1). Catalysed by thiosulfate/3-mercaptopyruvate sulfurtransferase: sseA, MLP_47660.
  Adenylyl sulfate <=> P1,P4-Bis(5'-adenosyl)tetraphosphate. Adenylyl sulfate + ATP <=> Sulfate + P1,P4-Bis(5'-adenosyl)tetraphosphate (R01618, EC 2.7.7.53). Catalysed by ATP adenylyltransferase: MLP_23740.
  AMP <=> Adenosine. ATP + Adenosine <=> ADP + AMP (R00185, EC 2.7.1.20). Catalysed by adenosine kinase: adoK (MLP_41450).
  Adenosine <=> Adenine. Adenosine + Orthophosphate <=> Adenine + alpha-D-Ribose 1-phosphate (R01561, EC 2.4.2.1). Catalysed by purine/pyrimidine-nucleoside phosphorylase: MLP_39550.
  AMP <=> Adenine. AMP + Diphosphate <=> Adenine + 5-Phospho-alpha-D-ribose 1-diphosphate (R00190, EC 2.4.2.7). Catalysed by adenine phosphoribosyltransferase: apt (MLP_28350).
  P1,P4-Bis(5'-adenosyl)tetraphosphate <=> ADP. ADP + ATP <=> Orthophosphate + P1,P4-Bis(5'-adenosyl)tetraphosphate (R00126, EC 2.7.7.53). Catalysed by ATP adenylyltransferase: MLP_23740.
  ATP <=> 3',5'-Cyclic AMP. ATP <=> 3',5'-Cyclic AMP + Diphosphate (R00089, EC 4.6.1.1). Catalysed by adenylate cyclase: MLP_31310.
  dATP <=> dADP. dATP + Pyruvate <=> dADP + Phosphoenolpyruvate (R01138, EC 2.7.1.40). Catalysed by pyruvate kinase: pyk.
  dADP <=> dAMP. ATP + dAMP <=> ADP + dADP (R01547, EC 2.7.4.3). Catalysed by adenylate kinase: adk.
  dAMP <=> Deoxyadenosine. dAMP + H2O <=> Deoxyadenosine + Orthophosphate (R02088, EC 3.1.3.5). Catalysed by 5'-nucleotidase: MLP_46850; 5'/3'-nucleotidase: MLP_06990, MLP_24920.
  Methanesulfonic acid <=> Sulfite. Methanesulfonic acid + Reduced FMN + Oxygen <=> FMN + Sulfite + H2O + Formaldehyde (R10206, EC 1.14.14.34, 1.14.14.5). Catalysed by FMN reductase: MLP_44500, MLP_45380; alkanesulfonate monooxygenase: ssuD (MLP_45430).
  Cob(I)yrinate a,c diamide <=> Adenosyl cobyrinate a,c diamide. Cob(I)yrinate a,c diamide + ATP <=> Adenosyl cobyrinate a,c diamide + Triphosphate (R05220, EC 2.5.1.17). Catalysed by cob(I)alamin adenosyltransferase: MLP_30030; cob(I)alamin adenosyltransferase: cobO.
  1-(5'-Phosphoribosyl)-5-amino-4-imidazolecarboxamide <=> 5-Amino-4-imidazolecarboxyamide. 1-(5'-Phosphoribosyl)-5-amino-4-imidazolecarboxamide + Diphosphate <=> 5-Amino-4-imidazolecarboxyamide + 5-Phospho-alpha-D-ribose 1-diphosphate (R04378, EC 2.4.2.7). Catalysed by adenine phosphoribosyltransferase: apt.
  IMP <=> Hypoxanthine. IMP + Diphosphate <=> Hypoxanthine + 5-Phospho-alpha-D-ribose 1-diphosphate (R01132, EC 2.4.2.8). Catalysed by hypoxanthine phosphoribosyltransferase: hpt.
  IMP <=> GMP. IMP + Ammonia + NADP+ <=> GMP + NADPH + H+ (R01134, EC 1.7.1.7). Catalysed by GMP reductase: MLP_41910.
  Dimethylallyl diphosphate <=> tRNA containing 6-isopentenyladenosine. Dimethylallyl diphosphate + tRNA adenine <=> Diphosphate + tRNA containing 6-isopentenyladenosine (R01122, EC 2.5.1.75). Catalysed by tRNA dimethylallyltransferase: miaA (MLP_21280).
  3-Methyl-2-oxobutanoic acid <=> [Dihydrolipoyllysine-residue (2-methylpropanoyl)transferase] S-(2-methylpropanoyl)dihydrolipoyllysine. 3-Methyl-2-oxobutanoic acid + Enzyme N6-(lipoyl)lysine <=> [Dihydrolipoyllysine-residue (2-methylpropanoyl)transferase] S-(2-methylpropanoyl)dihydrolipoyllysine + CO2 (R01701, EC 1.2.4.4). Catalysed by 2-oxoisovalerate dehydrogenase E1 component subunit alpha: bkdA; 2-oxoisovalerate dehydrogenase E1 component subunit beta: bkdB; 2-oxoisovalerate dehydrogenase E1 component: MLP_13240.
  2-Oxobutanoate <=> Propanoyl-CoA. 2-Oxobutanoate + CoA <=> Propanoyl-CoA + Formate (R06987, EC 2.3.1.54). Catalysed by formate C-acetyltransferase: pflB.
  2-Oxobutanoate <=> 2-(alpha-Hydroxypropyl)thiamine diphosphate. 2-Oxobutanoate + Thiamin diphosphate <=> 2-(alpha-Hydroxypropyl)thiamine diphosphate + CO2 (R10996, EC 1.2.4.4). Catalysed by 2-oxoisovalerate dehydrogenase E1 component subunit alpha: bkdA; 2-oxoisovalerate dehydrogenase E1 component subunit beta: bkdB; 2-oxoisovalerate dehydrogenase E1 component: MLP_13240.
  2-(alpha-Hydroxypropyl)thiamine diphosphate <=> Enzyme N6-(S-propyldihydrolipoyl)lysine. 2-(alpha-Hydroxypropyl)thiamine diphosphate + Enzyme N6-(lipoyl)lysine <=> Enzyme N6-(S-propyldihydrolipoyl)lysine + Thiamin diphosphate (R10997, EC 1.2.4.4). Catalysed by 2-oxoisovalerate dehydrogenase E1 component subunit alpha: bkdA; 2-oxoisovalerate dehydrogenase E1 component subunit beta: bkdB; 2-oxoisovalerate dehydrogenase E1 component: MLP_13240.
  (S)-3-Methyl-2-oxopentanoic acid <=> [Dihydrolipoyllysine-residue (2-methylpropanoyl)transferase] S-(2-methylbutanoyl)dihydrolipoyllysine. (S)-3-Methyl-2-oxopentanoic acid + Enzyme N6-(lipoyl)lysine <=> [Dihydrolipoyllysine-residue (2-methylpropanoyl)transferase] S-(2-methylbutanoyl)dihydrolipoyllysine + CO2 (R04225, EC 1.2.4.4). Catalysed by 2-oxoisovalerate dehydrogenase E1 component subunit alpha: bkdA; 2-oxoisovalerate dehydrogenase E1 component subunit beta: bkdB; 2-oxoisovalerate dehydrogenase E1 component: MLP_13240.
  (S)-2-Methylbutanoyl-CoA <=> [Dihydrolipoyllysine-residue (2-methylpropanoyl)transferase] S-(2-methylbutanoyl)dihydrolipoyllysine. (S)-2-Methylbutanoyl-CoA + Enzyme N6-(dihydrolipoyl)lysine <=> CoA + [Dihydrolipoyllysine-residue (2-methylpropanoyl)transferase] S-(2-methylbutanoyl)dihydrolipoyllysine (R03174, EC 2.3.1.168). Catalysed by 2-oxoisovalerate dehydrogenase E2 component (dihydrolipoyl transacylase): bkdC.
  alpha-D-Glucose <=> D-Fructose (R00878, EC 5.3.1.5). Catalysed by xylose isomerase: xylA (MLP_08290).
  D-Fructose <=> D-Fructose 6-phosphate. ATP + D-Fructose <=> ADP + D-Fructose 6-phosphate (R00760, EC 2.7.1.4). Catalysed by fructokinase: MLP_34820.
  D-Fructose 1-phosphate <=> Glycerone phosphate. D-Fructose 1-phosphate <=> Glycerone phosphate + D-Glyceraldehyde (R02568, EC 4.1.2.13). Catalysed by fructose-bisphosphate aldolase, class I: fbaB; fructose-bisphosphate aldolase, class II: fbaA, MLP_46080.
  alpha-D-Glucose <=> beta-D-Glucose (R01602, EC 5.1.3.3). Catalysed by aldose 1-epimerase: MLP_21220.
  beta-D-Glucose <=> beta-D-Glucose 6-phosphate. ATP + beta-D-Glucose <=> ADP + beta-D-Glucose 6-phosphate (R01600, EC 2.7.1.2). Catalysed by glucokinase: glk, MLP_46100.
  beta-D-Glucose <=> beta-D-Glucose 6-phosphate. Polyphosphate + beta-D-Glucose <=> Polyphosphate + beta-D-Glucose 6-phosphate (R02187, EC 2.7.1.63). Catalysed by polyphosphate glucokinase: ppgK.
  alpha-D-Glucose <=> Dextrin. Dextrin + H2O <=> D-Glucose + Dextrin (R01791, EC 3.2.1.10). Catalysed by oligo-1,6-glucosidase: malL (MLP_19390), malL (MLP_49990).
  CTP <=> CMP. CTP + H2O <=> CMP + Diphosphate (R00515, EC 3.6.1.-). Catalysed by nucleoside triphosphate pyrophosphatase: MLP_13490.
  CMP <=> Cytidine. CMP + H2O <=> Cytidine + Orthophosphate (R00511, EC 3.1.3.5). Catalysed by 5'-nucleotidase: MLP_46850; 5'/3'-nucleotidase: MLP_06990, MLP_24920.
  Cytidine <=> Uridine. Cytidine + H2O <=> Uridine + Ammonia (R01878, EC 3.5.4.5). Catalysed by cytidine deaminase: MLP_40220.
  Cytidine <=> Cytosine. Cytidine + Orthophosphate <=> Cytosine + alpha-D-Ribose 1-phosphate (R02296, EC 2.4.2.2). Catalysed by purine/pyrimidine-nucleoside phosphorylase: MLP_39550.
  CMP <=> Cytidine. ATP + Cytidine <=> ADP + CMP (R00513, EC 2.7.1.48). Catalysed by uridine kinase: MLP_14910.
  CMP <=> Cytidine. UTP + Cytidine <=> UDP + CMP (R00516). Catalysed by uridine kinase: MLP_14910.
  CMP <=> Cytidine. GTP + Cytidine <=> GDP + CMP (R00517, EC 2.7.1.48). Catalysed by uridine kinase: MLP_14910.
  CMP <=> Cytidine. dATP + Cytidine <=> dADP + CMP (R01548). Catalysed by uridine kinase: MLP_14910.
  CMP <=> Cytidine. dGTP + Cytidine <=> dGDP + CMP (R02091). Catalysed by uridine kinase: MLP_14910.
  CMP <=> Cytidine. dCTP + Cytidine <=> dCDP + CMP (R02371). Catalysed by uridine kinase: MLP_14910.
  CMP <=> Cytidine. dUTP + Cytidine <=> dUDP + CMP (R02372). Catalysed by uridine kinase: MLP_14910.
  CDP <=> CMP. ATP + CMP <=> ADP + CDP (R00512, EC 2.7.4.25). Catalysed by CMP/dCMP kinase: cmk (MLP_26080).
  dCTP <=> dUTP. dCTP + H2O <=> dUTP + Ammonia (R02325, EC 3.5.4.13). Catalysed by dCTP deaminase: dcd (MLP_05820).
  dUDP <=> dUMP. ATP + dUMP <=> ADP + dUDP (R02098, EC 2.7.4.9). Catalysed by dTMP kinase: tmk.
  L-Lysine <=> (3S)-3,6-Diaminohexanoate (R00461, EC 5.4.3.2). Catalysed by lysine 2,3-aminomutase: MLP_08640.
  Cadaverine <=> 5-Aminopentanal. Cadaverine + H2O + Oxygen <=> 5-Aminopentanal + Ammonia + Hydrogen peroxide (R06740, EC 1.4.3.21). Catalysed by primary-amine oxidase: MLP_35100.
  L-Serine <=> Dehydroalanine. L-Serine <=> Dehydroalanine + H2O (R00590, EC 4.3.1.17). Catalysed by L-serine dehydratase: sdaA.
  L-Serine <=> L-Cysteine. L-Serine + Hydrogen sulfide <=> L-Cysteine + H2O (R00891, EC 4.2.1.22). Catalysed by cystathionine beta-synthase: cbs.
  L-Serine <=> 5,10-Methylenetetrahydromethanopterin. L-Serine + 5,6,7,8-Tetrahydromethanopterin <=> 5,10-Methylenetetrahydromethanopterin + Glycine + H2O (R09099, EC 2.1.2.1). Catalysed by glycine hydroxymethyltransferase: glyA.
  D-Glycerate <=> 2-Hydroxy-3-oxopropanoate. D-Glycerate + NAD+ <=> 2-Hydroxy-3-oxopropanoate + NADH + H+ (R01745, EC 1.1.1.60). Catalysed by 2-hydroxy-3-oxopropionate reductase: MLP_32700.
  D-Glycerate <=> 2-Hydroxy-3-oxopropanoate. D-Glycerate + NADP+ <=> 2-Hydroxy-3-oxopropanoate + NADPH + H+ (R01747, EC 1.1.1.60). Catalysed by 2-hydroxy-3-oxopropionate reductase: MLP_32700.
  Chitobiose <=> N-Acetyl-D-glucosamine. Chitobiose + H2O <=> 2 N-Acetyl-D-glucosamine (R00022, EC 3.2.1.52). Catalysed by beta-N-acetylhexosaminidase: MLP_00980, MLP_47790; hexosaminidase: MLP_08270.
  Uroporphyrinogen I <=> Coproporphyrinogen I. Uroporphyrinogen I <=> Coproporphyrinogen I + 4 CO2 (R04972, EC 4.1.1.37). Catalysed by uroporphyrinogen decarboxylase: hemE.
  Protoporphyrin <=> Magnesium protoporphyrin. ATP + Protoporphyrin + Magnesium cation + H2O <=> ADP + Orthophosphate + Magnesium protoporphyrin + 2 H+ (R03877, EC 6.6.1.1). Catalysed by magnesium chelatase subunit D: MLP_03200; magnesium chelatase subunit I: MLP_22430.
  Heme <=> Heme O. Heme + H2O + trans,trans-Farnesyl diphosphate <=> Heme O + Diphosphate (R07411, EC 2.5.1.141). Catalysed by heme o synthase: ctaB (MLP_14280).
  Heme O <=> Heme A. Heme O + H2O + 2 Acceptor <=> Heme A + 2 Reduced acceptor (R07412, EC 1.17.99.9). Catalysed by heme a synthase: MLP_14430.
  Hydroxyproline <=> L-1-Pyrroline-3-hydroxy-5-carboxylate. Hydroxyproline + NAD+ <=> L-1-Pyrroline-3-hydroxy-5-carboxylate + NADH + H+ (R03291, EC 1.5.1.2). Catalysed by pyrroline-5-carboxylate reductase: MLP_47510, proC.
  Hydroxyproline <=> L-1-Pyrroline-3-hydroxy-5-carboxylate. Hydroxyproline + NADP+ <=> L-1-Pyrroline-3-hydroxy-5-carboxylate + NADPH + H+ (R03293, EC 1.5.1.2). Catalysed by pyrroline-5-carboxylate reductase: MLP_47510, proC.
  L-Proline <=> D-Proline (R01255, EC 5.1.1.4). Catalysed by proline racemase: MLP_02230, MLP_24110, MLP_24140, MLP_24400.
  alpha-D-Ribose 1-phosphate <=> D-Ribose 5-phosphate (R01057, EC 5.4.2.2). Catalysed by phosphoglucomutase: pgm.
  UMP <=> UTP. UTP + H2O <=> UMP + Diphosphate (R00662, EC 3.6.1.-). Catalysed by nucleoside triphosphate pyrophosphatase: MLP_13490.
  UMP <=> Uridine. UMP + H2O <=> Uridine + Orthophosphate (R00963, EC 3.1.3.5). Catalysed by 5'-nucleotidase: MLP_46850; 5'/3'-nucleotidase: MLP_06990, MLP_24920.
  UMP <=> Uracil. UMP + Diphosphate <=> Uracil + 5-Phospho-alpha-D-ribose 1-diphosphate (R00966, EC 2.4.2.9). Catalysed by uracil phosphoribosyltransferase: upp (MLP_50810); pyrimidine operon attenuation protein / uracil phosphoribosyltransferase: pyrR (MLP_36870).
  UMP <=> Uridine. UTP + Uridine <=> UDP + UMP (R00967). Catalysed by uridine kinase: MLP_14910.
  UMP <=> Uridine. GTP + Uridine <=> GDP + UMP (R00968, EC 2.7.1.48). Catalysed by uridine kinase: MLP_14910.
  UMP <=> Uridine. ITP + Uridine <=> IDP + UMP (R00970). Catalysed by uridine kinase: MLP_14910.
  UMP <=> Uridine. dGTP + Uridine <=> dGDP + UMP (R01880). Catalysed by uridine kinase: MLP_14910.
  UMP <=> Uridine. dTTP + Uridine <=> dTDP + UMP (R02097). Catalysed by uridine kinase: MLP_14910.
  UMP <=> Uridine. dCTP + Uridine <=> dCDP + UMP (R02327). Catalysed by uridine kinase: MLP_14910.
  UMP <=> Uridine. dUTP + Uridine <=> dUDP + UMP (R02332). Catalysed by uridine kinase: MLP_14910.
  Thiamin diphosphate <=> Thiamin monophosphate. Thiamin diphosphate + H2O <=> Thiamin monophosphate + Orthophosphate (R00615, EC 3.6.1.-). Catalysed by ribosome biogenesis GTPase / thiamine phosphate phosphatase: rsgA.
  Thiamin diphosphate <=> Thiamin triphosphate. Thiamin diphosphate + ADP <=> Thiamin triphosphate + AMP (R11319, EC 2.7.4.3). Catalysed by adenylate kinase: adk.
  Inositol 1-phosphate <=> myo-Inositol. Inositol 1-phosphate + H2O <=> myo-Inositol + Orthophosphate (R01185, EC 3.1.3.25). Catalysed by myo-inositol-1(or 4)-monophosphatase: MLP_12830, MLP_33170, MLP_36920.
  myo-Inositol <=> 2,4,6/3,5-Pentahydroxycyclohexanone. myo-Inositol + NAD+ <=> 2,4,6/3,5-Pentahydroxycyclohexanone + NADH + H+ (R01183, EC 1.1.1.18). Catalysed by myo-inositol 2-dehydrogenase / D-chiro-inositol 1-dehydrogenase: idh (MLP_04380), idh (MLP_23630), idh (MLP_27190), idh (MLP_28260), idh (MLP_34870).
  2,4,6/3,5-Pentahydroxycyclohexanone <=> 3D-3,5/4-Trihydroxycyclohexane-1,2-dione. 2,4,6/3,5-Pentahydroxycyclohexanone <=> 3D-3,5/4-Trihydroxycyclohexane-1,2-dione + H2O (R02782, EC 4.2.1.44). Catalysed by inosose dehydratase: MLP_05730, iolE (MLP_23520), iolE (MLP_39370).
  3D-3,5/4-Trihydroxycyclohexane-1,2-dione <=> 5-Deoxy-D-glucuronate. 3D-3,5/4-Trihydroxycyclohexane-1,2-dione + H2O <=> 5-Deoxy-D-glucuronate (R08603, EC 3.7.1.22). Catalysed by 3D-(3,5/4)-trihydroxycyclohexane-1,2-dione acylhydrolase (decyclizing): iolD (MLP_23710), iolD (MLP_39380).
  5-Deoxy-D-glucuronate <=> 2-Deoxy-5-keto-D-gluconic acid (R08503, EC 5.3.1.30). Catalysed by 5-deoxy-glucuronate isomerase: iolB (MLP_23720), iolB (MLP_39390).
  1-Phosphatidyl-D-myo-inositol <=> Phosphatidyl-myo-inositol monomannoside. GDP-D-mannose + 1-Phosphatidyl-D-myo-inositol <=> GDP + Phosphatidyl-myo-inositol monomannoside (R12038, EC 2.4.1.345). Catalysed by phosphatidyl-myo-inositol alpha-mannosyltransferase: pimA (MLP_23770).
  Phosphatidyl-myo-inositol monomannoside <=> Triacylated phosphatidyl-myo-inositol monomannoside. Acyl-CoA + Phosphatidyl-myo-inositol monomannoside <=> CoA + Triacylated phosphatidyl-myo-inositol monomannoside (R12039, EC 2.3.1.265). Catalysed by phosphatidylinositol dimannoside acyltransferase: MLP_23760.
  Triacylated phosphatidyl-myo-inositol monomannoside <=> Triacylated phosphatidyl-myo-inositol dimannoside. GDP-D-mannose + Triacylated phosphatidyl-myo-inositol monomannoside <=> GDP + Triacylated phosphatidyl-myo-inositol dimannoside (R12041, EC 2.4.1.346). Catalysed by phosphatidyl-myo-inositol dimannoside synthase: MLP_41690.
  Phosphatidyl-myo-inositol monomannoside <=> Phosphatidyl-myo-inositol dimannoside. GDP-D-mannose + Phosphatidyl-myo-inositol monomannoside <=> GDP + Phosphatidyl-myo-inositol dimannoside (R12040, EC 2.4.1.346). Catalysed by phosphatidyl-myo-inositol dimannoside synthase: MLP_41690.
  Phosphatidyl-myo-inositol dimannoside <=> Triacylated phosphatidyl-myo-inositol dimannoside. Acyl-CoA + Phosphatidyl-myo-inositol dimannoside <=> CoA + Triacylated phosphatidyl-myo-inositol dimannoside (R12042, EC 2.3.1.265). Catalysed by phosphatidylinositol dimannoside acyltransferase: MLP_23760.
  Menaquinone <=> Menaquinol. Menaquinone + H+ + NADH <=> Menaquinol + NAD+ (R02964, EC 1.6.5.2). Catalysed by NAD(P)H dehydrogenase (quinone): MLP_36480.
  4-Hydroxybenzoate <=> 3,4-Dihydroxybenzoate. 4-Hydroxybenzoate + Oxygen + NADPH + H+ <=> 3,4-Dihydroxybenzoate + NADP+ + H2O (R01298, EC 1.14.13.2). Catalysed by p-hydroxybenzoate 3-monooxygenase: pobA (MLP_27010).
  2-Polyprenyl-6-methoxy-1,4-benzoquinone <=> 2-Polyprenyl-3-methyl-6-methoxy-1,4-benzoquinone. 2-Polyprenyl-6-methoxy-1,4-benzoquinone + S-Adenosyl-L-methionine <=> 2-Polyprenyl-3-methyl-6-methoxy-1,4-benzoquinone + S-Adenosyl-L-homocysteine (R08774). Catalysed by demethylmenaquinone methyltransferase / 2-methoxy-6-polyprenyl-1,4-benzoquinol methylase: menG.
  Links Ubiquinol and Ubiquinone. 2 Ubiquinol + Oxygen + 4 H+ <=> 2 Ubiquinone + 2 H2O + 4 H+ (R11325, EC 7.1.1.7). Catalysed by cytochrome bd ubiquinol oxidase subunit I: cydA (MLP_24670); cytochrome bd ubiquinol oxidase subunit II: cydB (MLP_24660).
  L-Homocysteine <=> L-Methionine. S-Methyl-L-methionine + L-Homocysteine <=> 2 L-Methionine (R11063, EC 2.1.1.10). Catalysed by homocysteine S-methyltransferase: mmuM (MLP_51640).
  meso-2,6-Diaminoheptanedioate <=> UDP-N-acetylmuramoyl-L-alanyl-gamma-D-glutamyl-meso-2,6-diaminopimelate. ATP + UDP-N-acetylmuramoyl-L-alanyl-D-glutamate + meso-2,6-Diaminoheptanedioate <=> ADP + Orthophosphate + UDP-N-acetylmuramoyl-L-alanyl-gamma-D-glutamyl-meso-2,6-diaminopimelate (R02788, EC 6.3.2.13). Catalysed by UDP-N-acetylmuramoyl-L-alanyl-D-glutamate--2,6-diaminopimelate ligase: murE (MLP_41300).
  UDP-N-acetylmuramoyl-L-alanyl-gamma-D-glutamyl-meso-2,6-diaminopimelate <=> UDP-N-acetylmuramoyl-L-alanyl-D-glutamyl-6-carboxy-L-lysyl-D-alanyl-D-alanine. ATP + UDP-N-acetylmuramoyl-L-alanyl-gamma-D-glutamyl-meso-2,6-diaminopimelate + D-Alanyl-D-alanine <=> ADP + Orthophosphate + UDP-N-acetylmuramoyl-L-alanyl-D-glutamyl-6-carboxy-L-lysyl-D-alanyl-D-alanine (R04617, EC 6.3.2.10). Catalysed by UDP-N-acetylmuramoyl-tripeptide--D-alanyl-D-alanine ligase: murF (MLP_41290).
  UDP-N-acetylmuramoyl-L-alanyl-D-glutamyl-6-carboxy-L-lysyl-D-alanyl-D-alanine <=> Undecaprenyl-diphospho-N-acetylmuramoyl-L-alanyl-D-glutamyl-meso-2,6-diaminopimeloyl-D-alanyl-D-alanine. UDP-N-acetylmuramoyl-L-alanyl-D-glutamyl-6-carboxy-L-lysyl-D-alanyl-D-alanine + di-trans,poly-cis-Undecaprenyl phosphate <=> UMP + Undecaprenyl-diphospho-N-acetylmuramoyl-L-alanyl-D-glutamyl-meso-2,6-diaminopimeloyl-D-alanyl-D-alanine (R05630, EC 2.7.8.13). Catalysed by phospho-N-acetylmuramoyl-pentapeptide-transferase: murY (MLP_41280).
